One subsystem of 1587.750 (emmamglass/ProbioticsAndWomensHealth), a genome-scale metabolic model of Lactobacillus helveticus: 3 reactions and 2 genes.
The model file names no subsystems; reactions are grouped by the subsystem or pathway that their identifiers have in BiGG, VMH, KEGG or MetaCyc, so a group may be only a fragment of its pathway.
Identifiers like thl:TEH_10190 are KEGG genes, often of other species, which seem to stand in for this genome's matching genes.

1. 2-phenyl-1,3-propanediol monocarbamate:NAD+ oxidoreductase, EC 1.1.1.1
   2-Phenyl-1,3-propanediol monocarbamate + NAD ⇌ 3-Carbamoyl-2-phenylpropionaldehyde + NADH + H+  (cytosol)
   Genes: thl:TEH_10190 or ljo:LJ_1120

2. 4-hydroxy-5-phenyltetrahydro-1,3-oxazin-2-one:NAD+ oxidoreductase, EC 1.1.1.1
   4-Hydroxy-5-phenyltetrahydro-1,3-oxazin-2-one + NAD → 5-Phenyl-1,3-oxazinane-2,4-dione + NADH + H+  (cytosol)
   Genes: thl:TEH_10190 or ljo:LJ_1120

3. alcophosphamide:NAD+ oxidoreductase, EC 1.1.1.1
   Aldophosphamide + NADH + H+ ⇌ Alcophosphamide + NAD  (cytosol)
   Genes: thl:TEH_10190 or ljo:LJ_1120

Genes: thl:TEH_10190, ljo:LJ_1120

Subsystem: Drug metabolism - cytochrome P450